One subsystem of AGORA2 Streptococcus pneumoniae GA60080, a genome-scale metabolic model of Streptococcus pneumoniae GA60080, version 2.01: 9 reactions and 1 gene.

1. 1-deoxy-D-xylulose 5-phosphate synthase, EC 4.1.3.37
   Glyceraldehyde 3-phosphate + H+ + Pyruvate => CO2 + 1-deoxy-D-xylulose 5-phosphate  (cytosol)

2. 1-deoxy-D-xylulose reductoisomerase, EC 1.1.1.267
   1-deoxy-D-xylulose 5-phosphate + H+ + NADPH => 2-C-methyl-D-erythritol 4-phosphate + NADP+  (cytosol)

3. 2-C-methyl-D-erythritol 4-phosphate cytidylyltransferase, EC 2.7.7.60
   2-C-methyl-D-erythritol 4-phosphate + CTP + H+ => 4-(cytidine 5-diphospho)-2-C-methyl-D-erythritol + Diphosphate  (cytosol)
   Genes: CN46_RS09195

4. 4-(cytidine 5-diphospho)-2-C-methyl-D-erythritol kinase, EC 2.7.1.148
   4-(cytidine 5-diphospho)-2-C-methyl-D-erythritol + ATP => 2-phospho-4-(cytidine 5-diphospho)-2-C-methyl-D-erythritol + ADP + H+  (cytosol)

5. 2-C-methyl-D-erythritol 2,4-cyclodiphosphate synthase, EC 4.6.1.12
   2-phospho-4-(cytidine 5-diphospho)-2-C-methyl-D-erythritol => 2-C-methyl-D-erythritol 2,4-cyclodiphosphate + CMP  (cytosol)

6. 2C-methyl-D-erythritol 2,4 cyclodiphosphate dehydratase, EC 1.17.7.1
   2-C-methyl-D-erythritol 2,4-cyclodiphosphate + NADH => 1-hydroxy-2-methyl-2-(E)-butenyl 4-diphosphate + H2O + NAD+  (cytosol)

7. 1-hydroxy-2-methyl-2-(E)-butenyl 4-diphosphate reductase (dmpp), EC 1.17.1.2
   1-hydroxy-2-methyl-2-(E)-butenyl 4-diphosphate + H+ + NADH => Dimethylallyl diphosphate + H2O + NAD+  (cytosol)

8. prenyl transferase, EC 2.5.1.30
   Farnesyl diphosphate + 4 Isopentenyl diphosphate => all-trans-Heptaprenyl diphosphate + 4 Diphosphate  (cytosol)

9. all-trans-Heptaprenyltransferase, EC 2.5.1.90
   all-trans-Heptaprenyl diphosphate + Isopentenyl diphosphate => all-trans-Octaprenyl diphosphate + Diphosphate  (cytosol)

Subsystem: Terpenoid backbone biosynthesis